One subsystem of EMBL GEMs Roseburia faecis 2789STDY5608863, a genome-scale metabolic model of Roseburia faecis 2789STDY5608863: 16 reactions and 9 genes.
The model file names no subsystems; reactions are grouped by the subsystem or pathway that their identifiers have in BiGG, VMH, KEGG or MetaCyc, so a group may be only a fragment of its pathway.

1. Homoserine O trans acetylase, EC 2.3.1.31
   Acetyl-CoA + L-Homoserine ⇌ CoA + O Acetyl L homoserine  (cytosol)
   Genes: metA [WP_022046149_1] or ACIRUI_RS06260 [WP_055066879_1]

2. O acetylhomoserine  thiol  lyase, EC 2.5.1.49
   Hydrogen sulfide + O Acetyl L homoserine → Acetate + H+ + L-Homocysteine  (cytosol)
   Genes: ACIRUI_RS06260 [WP_055066879_1] or ACIRUI_RS08455 [WP_055067267_1]

3. Adenosylhomocysteinase, EC 3.3.1.1
   S-Adenosyl-L-homocysteine + H2O ⇌ Adenosine + L-Homocysteine  (cytosol)

4. Cystathionine beta synthase, EC 4.2.1.22
   L-Homocysteine + L-Serine → L-Cystathionine + H2O  (cytosol)

5. Cystathionine b-lyase, EC 4.4.1.8
   L-Cystathionine + H2O → L-Homocysteine + Ammonium + Pyruvate  (cytosol)
   Genes: WP_055263412.1

6. Methionine synthase, EC 2.1.1.13
   5-Methyltetrahydrofolate + L-Homocysteine → H+ + L-Methionine + 5,6,7,8-Tetrahydrofolate  (cytosol)
   Genes: WP_055260658.1 or WP_055263329.1

7. Methionine adenosyltransferase, EC 2.5.1.6
   ATP + H2O + L-Methionine → S-Adenosyl-L-methionine + Phosphate + Diphosphate  (cytosol)
   Genes: metK [WP_022046305_1]

8. Cytosine 5 methyltransferase, EC 2.1.1.37
   S-Adenosyl-L-methionine + Cytosine ⇌ S-Adenosyl-L-homocysteine + H+ + 5-Methylcytosine  (cytosol)

9. S-adenosylhomocysteine nucleosidase, EC 3.2.2.9
   S-Adenosyl-L-homocysteine + H2O → Adenine + S-Ribosyl-L-homocysteine  (cytosol)
   Genes: ACIRUI_RS06915 [WP_022045458_1]

10. S-ribosylhomocysteine cleavage enzyme, EC 4.4.1.21
   S-Ribosyl-L-homocysteine → 4,5-dihydroxy-2,3-pentanedione + L-Homocysteine  (cytosol)
   Genes: WP_022045457.1

11. 4,5-dihydroxy-2,3-pentanedione cyclization (spontaneous)
   4,5-dihydroxy-2,3-pentanedione → H2O + 4-hydroxy-5-methyl-3(2H)-furanone  (cytosol)
   Genes: none (spontaneous)

12. METS, EC 2.1.1.13
   5-Methyltetrahydrofolate + L-Homocysteine → L-Methionine + 5,6,7,8-Tetrahydrofolate  (cytosol)
   Genes: WP_055260658.1

13. Methionine oxidation (spontaneous)
   Hydrogen peroxide + L-Methionine → H2O + L-Methionine Sulfoxide  (cytosol)
   Genes: none (spontaneous)

14. L-methionine-S-oxide reductase, EC 1.8.4.14
   L-Methionine Sulfoxide + Reduced thioredoxin → H2O + L-Methionine + Oxidized thioredoxin  (cytosol)

15. Homoserine O-succinyltransferase, EC 2.3.1.46
   L-Homoserine + Succinyl-CoA → CoA + O-Succinyl-L-homoserine  (cytosol)
   Genes: metA [WP_022046149_1]

16. O-succinylhomoserine lyase (H2S), EC 2.5.1.48
   Hydrogen sulfide + O-Succinyl-L-homoserine → H+ + L-Homocysteine + Succinate  (cytosol)
   Genes: ACIRUI_RS06260 [WP_055066879_1]

Subsystem: Methionine Metabolism